De Novo Triacylglycerol Biosynthesis TG(16:1(9Z)/22:6(4Z,7Z,10Z,13Z,16Z,19Z)/24:0) (SMP0074542, PW075558)

Organism: Bos taurus
Category: Metabolic

Description:
A triglyceride (TG, triacylglycerol, TAG, or triacylglyceride) is an ester derived from glycerol and three fatty acids. Triglycerides are the main constituents of body fat in humans and other animals, as well as vegetable fat. They are also present in the blood to enable the bidirectional transference of adipose fat and blood glucose from the liver, and are a major component of human skin oils (Wikipedia). De novo biosynthesis of triglycerides is also known as the phosphatidic acid pathway, and it is mainly associated with the liver and adipose tissue. All membrane-localized enzymes are coloured dark green in the image. First, dihydroxyacetone phosphate (or glycerone phosphate) from glycolysis is used by the cytosolic enzyme glycerol-3-phosphate dehydrogenase [NAD(+)] to synthesize sn-glycerol 3-phosphate. Second, the mitochondrial outer membrane enzyme glycerol-3-phosphate acyltransferase esterifies an acyl-group to the sn-1 position of sn-glycerol 3-phosphate to form 1-acyl-sn-glycerol 3-phosphate (lysophosphatidic acid or LPA). The next three steps are localized to the endoplasmic reticulum membrane. The enzyme 1-acyl-sn-glycerol-3-phosphate acyltransferase converts LPA into phosphatidic acid (1,2-diacyl-sn-glycerol 3-phosphate) by esterifying an acyl-group to the sn-2 position of the glycerol backbone. Next, magnesium-dependent phosphatidate phosphatase catalyzes the conversion of phosphatidic acid into diacylglycerol. Last, the enzyme diacylglycerol O-acyltransferase synthesizes triacylglycerol from diacylglycerol and a fatty acyl-CoA.

Proteins:
Glycerol-3-phosphate dehydrogenase [NAD(+)], cytoplasmic (GPD1, Q5EA88); Dihydroxyacetone phosphate acyltransferase (GNPAT, A4IF87); Lipin 1 (LPIN1, E1BPE8); Diacylglycerol O-acyltransferase 1 (DGAT1, Q8MK44); 1-acyl-sn-glycerol-3-phosphate acyltransferase alpha (AGPAT1, Q95JH2)

Metabolites:
Coenzyme A; DG(16:1(9Z)/22:6(4Z,7Z,10Z,13Z,16Z,19Z)/0:0); Dihydroxyacetone phosphate; Docosahexaenoyl-CoA; Glycerol 3-phosphate; Hydrogen Ion; LPA(16:1(9Z)/0:0); NAD; NADH; PA(16:1(9Z)/22:6(4Z,7Z,10Z,13Z,16Z,19Z)); Palmitoleyl-CoA; Phosphate; TG(16:1(9Z)/22:6(4Z,7Z,10Z,13Z,16Z,19Z)/24:0); Tetracosanoyl-CoA; Water

Reactions and transport:
1. NADH + Dihydroxyacetone phosphate + Hydrogen Ion => NAD + Glycerol 3-phosphate; enzyme: Glycerol-3-phosphate dehydrogenase [NAD(+)], cytoplasmic (GPD1)
2. Palmitoleyl-CoA + Glycerol 3-phosphate => Coenzyme A + LPA(16:1(9Z)/0:0); enzyme: Dihydroxyacetone phosphate acyltransferase (GNPAT)
3. Transport: LPA(16:1(9Z)/0:0) [Mitochondrial Outer Membrane] => LPA(16:1(9Z)/0:0) [Endoplasmic Reticulum Membrane]
4. Docosahexaenoyl-CoA + LPA(16:1(9Z)/0:0) => Coenzyme A + PA(16:1(9Z)/22:6(4Z,7Z,10Z,13Z,16Z,19Z)); enzyme: 1-acyl-sn-glycerol-3-phosphate acyltransferase alpha (AGPAT1)
5. PA(16:1(9Z)/22:6(4Z,7Z,10Z,13Z,16Z,19Z)) + Water => DG(16:1(9Z)/22:6(4Z,7Z,10Z,13Z,16Z,19Z)/0:0) + Phosphate; enzyme: Lipin 1 (LPIN1)
6. DG(16:1(9Z)/22:6(4Z,7Z,10Z,13Z,16Z,19Z)/0:0) + Tetracosanoyl-CoA => TG(16:1(9Z)/22:6(4Z,7Z,10Z,13Z,16Z,19Z)/24:0) + Coenzyme A; enzyme: Diacylglycerol O-acyltransferase 1 (DGAT1)

Linked pathways:
Glycolysis via Dihydroxyacetone phosphate